Pathway: Degradation of aromatic compounds - Celeribacter ethanolicus
KEGG pathway ceh01220
Organism: Celeribacter ethanolicus (Prokaryotes > Bacteria > Alphaproteobacteria > Celeribacter)
Derived from the reference map by orthology, which does not show that the pathway is active here.
Class: Pathway map

Catechol meta-cleavage, catechol => acetyl-CoA / 4-methylcatechol => propanoyl-CoA (module M00569, complete in this genome)
Step 1: Catechol => 2-Hydroxymuconate semialdehyde. Catechol + Oxygen <=> 2-Hydroxymuconate semialdehyde (R00816, EC 1.13.11.2). Catalysed by catechol 2,3-dioxygenase: CEW89_11420.
Step 2: 2-Hydroxymuconate semialdehyde => 2-Hydroxymuconate. 2-Hydroxymuconate semialdehyde + NAD+ + H2O <=> 2-Hydroxymuconate + NADH + H+ (R02762, EC 1.2.1.85). Catalysed by aminomuconate-semialdehyde/2-hydroxymuconate-6-semialdehyde dehydrogenase: CEW89_11430.
Step 3: 2-Hydroxymuconate <=> gamma-Oxalocrotonate (R03966, EC 5.3.2.6). Catalysed by 4-oxalocrotonate tautomerase: CEW89_11455.
Step 4: gamma-Oxalocrotonate => 2-Hydroxy-2,4-pentadienoate. gamma-Oxalocrotonate <=> 2-Hydroxy-2,4-pentadienoate + CO2 (R02602, EC 4.1.1.77). Catalysed by 2-oxo-3-hexenedioate decarboxylase: CEW89_11450.
Alternative to steps 2-4: 2-Hydroxymuconate semialdehyde => 2-Hydroxy-2,4-pentadienoate. 2-Hydroxy-2,4-pentadienoate + Formate <=> 2-Hydroxymuconate semialdehyde + H2O (R02604, EC 3.7.1.9). Catalysed by 2-hydroxymuconate-semialdehyde hydrolase: CEW89_11485.
Step 5: 2-Hydroxy-2,4-pentadienoate => 4-Hydroxy-2-oxopentanoate. 2-Hydroxy-2,4-pentadienoate + H2O <=> 4-Hydroxy-2-oxopentanoate (R02601, EC 4.2.1.80). Catalysed by 2-keto-4-pentenoate hydratase: CEW89_11435.
Step 6: 4-Hydroxy-2-oxopentanoate => Pyruvate + Acetaldehyde. Acetaldehyde + Pyruvate <=> 4-Hydroxy-2-oxopentanoate (R00750, EC 4.1.3.39). Catalysed by 4-hydroxy 2-oxovalerate aldolase: dmpG (CEW89_11445).
Step 7: Acetaldehyde => Acetyl-CoA. Acetaldehyde + CoA + NAD+ <=> Acetyl-CoA + NADH + H+ (R00228, EC 1.2.1.10). Catalysed by acetaldehyde dehydrogenase: CEW89_11440.
Step 8: New starting compound: 4-Methylcatechol => 2-Hydroxy-5-methyl-cis,cis-muconic semialdehyde. 4-Methylcatechol + Oxygen <=> 2-Hydroxy-5-methyl-cis,cis-muconic semialdehyde (R05295, EC 1.13.11.2). Catalysed by catechol 2,3-dioxygenase: CEW89_11420.
Step 9: 2-Hydroxy-5-methyl-cis,cis-muconic semialdehyde => 2-Hydroxy-5-methyl-cis,cis-muconate. 2-Hydroxy-5-methyl-cis,cis-muconic semialdehyde + NAD+ + H2O <=> 2-Hydroxy-5-methyl-cis,cis-muconate + NADH + H+ (R05353, EC 1.2.1.85). Catalysed by aminomuconate-semialdehyde/2-hydroxymuconate-6-semialdehyde dehydrogenase: CEW89_11430.
Step 10: 2-Hydroxy-5-methyl-cis,cis-muconate <=> 2-Oxo-5-methyl-cis-muconate (R05389, EC 5.3.2.6). Catalysed by 4-oxalocrotonate tautomerase: CEW89_11455.
Step 11: 2-Oxo-5-methyl-cis-muconate => 2-Hydroxy-cis-hex-2,4-dienoate. 2-Oxo-5-methyl-cis-muconate <=> 2-Hydroxy-cis-hex-2,4-dienoate + CO2 (R05374, EC 4.1.1.77). Catalysed by 2-oxo-3-hexenedioate decarboxylase: CEW89_11450.
Alternative to steps 9-11: 2-Hydroxy-5-methyl-cis,cis-muconic semialdehyde => 2-Hydroxy-cis-hex-2,4-dienoate. 2-Hydroxy-5-methyl-cis,cis-muconic semialdehyde + H2O <=> Formate + 2-Hydroxy-cis-hex-2,4-dienoate (R05865, EC 3.7.1.9). Catalysed by 2-hydroxymuconate-semialdehyde hydrolase: CEW89_11485.
Step 12: 2-Hydroxy-cis-hex-2,4-dienoate => 4-Hydroxy-2-oxohexanoic acid. Reaction R05864. No gene is listed for this step.
Step 13: 4-Hydroxy-2-oxohexanoic acid => Pyruvate + Propanal. Reaction R05298. No gene is listed for this step.
Step 14: Propanal => Propanoyl-CoA. Reaction R09097. No gene is listed for this step.

Benzoate degradation, benzoate => catechol / methylbenzoate => methylcatechol (module M00551, complete in this genome)
Step 1: Benzoate => (1R,6S)-1,6-Dihydroxycyclohexa-2,4-diene-1-carboxylate. Benzoate + NADH + H+ + Oxygen <=> (1R,6S)-1,6-Dihydroxycyclohexa-2,4-diene-1-carboxylate + NAD+ (R05621, EC 1.14.12.10). Catalysed by benzoate/toluate 1,2-dioxygenase subunit alpha: CEW89_02905; benzoate/toluate 1,2-dioxygenase subunit beta: benB (CEW89_02910); benzoate/toluate 1,2-dioxygenase reductase component: CEW89_02915.
Step 2: (1R,6S)-1,6-Dihydroxycyclohexa-2,4-diene-1-carboxylate => Catechol. (1R,6S)-1,6-Dihydroxycyclohexa-2,4-diene-1-carboxylate + NAD+ <=> Catechol + NADH + CO2 + H+ (R00813, EC 1.3.1.25). Catalysed by dihydroxycyclohexadiene carboxylate dehydrogenase: benD (CEW89_02920).
Step 3: New starting compound: Toluate => cis-1,2-Dihydroxy-4-methylcyclohexa-3,5-diene-1-carboxylate. Toluate + Oxygen + NADH + H+ <=> cis-1,2-Dihydroxy-4-methylcyclohexa-3,5-diene-1-carboxylate + NAD+ (R05290, EC 1.14.12.-). Catalysed by benzoate/toluate 1,2-dioxygenase subunit alpha: CEW89_02905; benzoate/toluate 1,2-dioxygenase subunit beta: benB; benzoate/toluate 1,2-dioxygenase reductase component: CEW89_02915.
Step 4: cis-1,2-Dihydroxy-4-methylcyclohexa-3,5-diene-1-carboxylate => 4-Methylcatechol. cis-1,2-Dihydroxy-4-methylcyclohexa-3,5-diene-1-carboxylate + NAD+ <=> 4-Methylcatechol + CO2 + NADH + H+ (R05292, EC 1.3.1.67). Catalysed by dihydroxycyclohexadiene carboxylate dehydrogenase: benD.
Step 5: New starting compound: o-Toluate => 1,2-Dihydroxy-6-methylcyclohexa-3,5-dienecarboxylate. o-Toluate + Oxygen + NADH + H+ <=> 1,2-Dihydroxy-6-methylcyclohexa-3,5-dienecarboxylate + NAD+ (R05428, EC 1.14.12.-). Catalysed by benzoate/toluate 1,2-dioxygenase subunit alpha: CEW89_02905; benzoate/toluate 1,2-dioxygenase subunit beta: benB; benzoate/toluate 1,2-dioxygenase reductase component: CEW89_02915.
Step 6: 1,2-Dihydroxy-6-methylcyclohexa-3,5-dienecarboxylate => 2,3-Dihydroxytoluene. 1,2-Dihydroxy-6-methylcyclohexa-3,5-dienecarboxylate + NAD+ <=> 2,3-Dihydroxytoluene + NADH + CO2 + H+ (R05314, EC 1.3.1.68). Catalysed by dihydroxycyclohexadiene carboxylate dehydrogenase: benD.
Step 7: New starting compound: m-Methylbenzoate => 1,6-Dihydroxy-5-methylcyclohexa-2,4-dienecarboxylate. m-Methylbenzoate + NADH + Oxygen + H+ <=> 1,6-Dihydroxy-5-methylcyclohexa-2,4-dienecarboxylate + NAD+ (R05665, EC 1.14.12.-). Catalysed by benzoate/toluate 1,2-dioxygenase subunit alpha: CEW89_02905; benzoate/toluate 1,2-dioxygenase subunit beta: benB; benzoate/toluate 1,2-dioxygenase reductase component: CEW89_02915.
Step 8: 1,6-Dihydroxy-5-methylcyclohexa-2,4-dienecarboxylate => 2,3-Dihydroxytoluene. 1,6-Dihydroxy-5-methylcyclohexa-2,4-dienecarboxylate + NAD+ <=> 2,3-Dihydroxytoluene + CO2 + NADH + H+ (R05309, EC 1.3.1.-). Catalysed by dihydroxycyclohexadiene carboxylate dehydrogenase: benD.

Trans-cinnamate degradation, trans-cinnamate => acetyl-CoA (module M00545, partly present)
Step 1: trans-Cinnamate => cis-3-(3-Carboxyethenyl)-3,5-cyclohexadiene-1,2-diol. trans-Cinnamate + Oxygen + NADH + H+ <=> cis-3-(3-Carboxyethenyl)-3,5-cyclohexadiene-1,2-diol + NAD+ (R06783, EC 1.14.12.19). Catalysed by 3-phenylpropionate/trans-cinnamate dioxygenase ferredoxin reductase component: CEW89_00805, CEW89_14460.
Step 2: cis-3-(3-Carboxyethenyl)-3,5-cyclohexadiene-1,2-diol => trans-2,3-Dihydroxycinnamate. Reaction R06785. No gene is listed for this step.
Step 3: From the substrate of step 1: trans-Cinnamate => trans-3-Hydroxycinnamate. Reaction R06781. No gene is listed for this step.
Step 4: trans-3-Hydroxycinnamate => trans-2,3-Dihydroxycinnamate. trans-3-Hydroxycinnamate + Oxygen + NADH + H+ <=> trans-2,3-Dihydroxycinnamate + H2O + NAD+ (R06787, EC 1.14.13.127). Catalysed by 3-(3-hydroxy-phenyl)propionate hydroxylase: CEW89_12130, CEW89_12160, CEW89_15500.
Step 5: trans-2,3-Dihydroxycinnamate => 2-Hydroxy-6-ketononatrienedioate. Reaction R06788. No gene is listed for this step.
Step 6: 2-Hydroxy-6-ketononatrienedioate => 2-Hydroxy-2,4-pentadienoate. Reaction R06789. No gene is listed for this step.
Step 7: 2-Hydroxy-2,4-pentadienoate => 4-Hydroxy-2-oxopentanoate. Reaction R02601 (CEW89_11435), as in step 5 of module M00569.
Step 8: 4-Hydroxy-2-oxopentanoate => Acetaldehyde. Reaction R00750 (dmpG), as in step 6 of module M00569.
Step 9: Acetaldehyde => Acetyl-CoA. Reaction R00228 (CEW89_11440), as in step 7 of module M00569.

Catechol ortho-cleavage, catechol => 3-oxoadipate (module M00568, partly present)
Step 1: Catechol => cis,cis-Muconate. Catechol + Oxygen <=> cis,cis-Muconate (R00817, EC 1.13.11.1). Catalysed by catechol 1,2-dioxygenase: CEW89_11345.
Step 2: cis,cis-Muconate <=> (S)-5-Oxo-2,5-dihydrofuran-2-acetate (R06989, EC 5.5.1.1). Catalysed by muconate cycloisomerase: CEW89_11335.
Step 3: (S)-5-Oxo-2,5-dihydrofuran-2-acetate => 2-Oxo-2,3-dihydrofuran-5-acetate. Reaction R06990. No gene is listed for this step.
Step 4: 2-Oxo-2,3-dihydrofuran-5-acetate => 3-Oxoadipate. 2-Oxo-2,3-dihydrofuran-5-acetate + H2O <=> 3-Oxoadipate (R02991, EC 3.1.1.24). Catalysed by 3-oxoadipate enol-lactonase: pcaD (CEW89_16725), pcaD (CEW89_18725).

Phthalate degradation, phthalate => protocatechuate (module M00623, partly present)
Step 1: Phthalate => cis-4,5-Dihydroxycyclohexa-1(6),2-diene-1,2-dicarboxylate. Phthalate + Oxygen + NADH + H+ <=> cis-4,5-Dihydroxycyclohexa-1(6),2-diene-1,2-dicarboxylate + NAD+ (R03630, EC 1.14.12.7). Catalysed by phthalate 4,5-dioxygenase: CEW89_13880.
Step 2: cis-4,5-Dihydroxycyclohexa-1(6),2-diene-1,2-dicarboxylate => 4,5-Dihydroxyphthalate. cis-4,5-Dihydroxycyclohexa-1(6),2-diene-1,2-dicarboxylate + NAD+ <=> 4,5-Dihydroxyphthalate + NADH + H+ (R05275, EC 1.3.1.64). Catalysed by phthalate 4,5-cis-dihydrodiol dehydrogenase: CEW89_13895.
Step 3: 4,5-Dihydroxyphthalate => 3,4-Dihydroxybenzoate. 4,5-Dihydroxyphthalate <=> 3,4-Dihydroxybenzoate + CO2 (R01635, EC 4.1.1.55). Catalysed by 4,5-dihydroxyphthalate decarboxylase: CEW89_13900.

Further reactions
5-Carboxymethyl-2-hydroxymuconate <=> 5-Carboxy-2-oxohept-3-enedioate (R04379, EC 5.3.3.10). Catalysed by 5-carboxymethyl-2-hydroxymuconate isomerase: CEW89_04100, CEW89_10885.
4-Methylcatechol => 3-Methyl-cis,cis-hexadienedioate. 4-Methylcatechol + Oxygen <=> 3-Methyl-cis,cis-hexadienedioate (R05299, EC 1.13.11.1). Catalysed by catechol 1,2-dioxygenase: CEW89_11345.
3-Methyl-cis,cis-hexadienedioate <=> 3-Methylmuconolactone (R09229, EC 5.5.1.1). Catalysed by muconate cycloisomerase: CEW89_11335.
Toluate => cis-1,2-Dihydroxy-4-methylcyclohexa-3,5-diene-1-carboxylate. Toluate + Oxygen + NADPH + H+ <=> cis-1,2-Dihydroxy-4-methylcyclohexa-3,5-diene-1-carboxylate + NADP+ (R05291, EC 1.14.12.-). Catalysed by benzoate/toluate 1,2-dioxygenase subunit alpha: CEW89_02905; benzoate/toluate 1,2-dioxygenase subunit beta: benB; benzoate/toluate 1,2-dioxygenase reductase component: CEW89_02915.
cis-1,2-Dihydroxy-4-methylcyclohexa-3,5-diene-1-carboxylate => 4-Methylcatechol. cis-1,2-Dihydroxy-4-methylcyclohexa-3,5-diene-1-carboxylate + NADP+ <=> 4-Methylcatechol + CO2 + NADPH + H+ (R05293, EC 1.3.1.67). Catalysed by dihydroxycyclohexadiene carboxylate dehydrogenase: benD.
3,4-Dihydroxybenzoate => 3-Carboxy-cis,cis-muconate. 3,4-Dihydroxybenzoate + Oxygen <=> 3-Carboxy-cis,cis-muconate (R01631, EC 1.13.11.3). Catalysed by protocatechuate 3,4-dioxygenase, alpha subunit: pcaG (CEW89_18710); protocatechuate 3,4-dioxygenase, beta subunit: pcaH (CEW89_18715).
3-Carboxy-cis,cis-muconate => 2-Carboxy-2,5-dihydro-5-oxofuran-2-acetate. 2-Carboxy-2,5-dihydro-5-oxofuran-2-acetate <=> 3-Carboxy-cis,cis-muconate (R03307, EC 5.5.1.2). Catalysed by 3-carboxy-cis,cis-muconate cycloisomerase: CEW89_18705.
2-Carboxy-2,5-dihydro-5-oxofuran-2-acetate => 2-Oxo-2,3-dihydrofuran-5-acetate. 2-Carboxy-2,5-dihydro-5-oxofuran-2-acetate <=> 2-Oxo-2,3-dihydrofuran-5-acetate + CO2 (R03470, EC 4.1.1.44). Catalysed by 4-carboxymuconolactone decarboxylase: CEW89_07465, CEW89_07635, CEW89_12185, CEW89_15515, pcaC (CEW89_18720).
4-Hydroxybenzoate => 3,4-Dihydroxybenzoate. 4-Hydroxybenzoate + Oxygen + NADPH + H+ <=> 3,4-Dihydroxybenzoate + NADP+ + H2O (R01298, EC 1.14.13.2). Catalysed by p-hydroxybenzoate 3-monooxygenase: pobA (CEW89_18700).
Benzoate => (1R,6S)-1,6-Dihydroxycyclohexa-2,4-diene-1-carboxylate. Benzoate + NADPH + H+ + Oxygen <=> (1R,6S)-1,6-Dihydroxycyclohexa-2,4-diene-1-carboxylate + NADP+ (R05622, EC 1.14.12.10). Catalysed by benzoate/toluate 1,2-dioxygenase subunit alpha: CEW89_02905; benzoate/toluate 1,2-dioxygenase subunit beta: benB; benzoate/toluate 1,2-dioxygenase reductase component: CEW89_02915.
2,3-Dihydroxytoluene => 2-Hydroxy-6-keto-2,4-heptadienoate. 2,3-Dihydroxytoluene + Oxygen <=> 2-Hydroxy-6-keto-2,4-heptadienoate (R04089, EC 1.13.11.2). Catalysed by catechol 2,3-dioxygenase: CEW89_11420.
epsilon-Caprolactone => 6-Hydroxyhexanoic acid. epsilon-Caprolactone + H2O <=> 6-Hydroxyhexanoic acid (R03751, EC 3.1.1.83). Catalysed by epsilon-lactone hydrolase: CEW89_09910.
4-Hydroxyphenylacetate => 3,4-Dihydroxyphenylacetate. 4-Hydroxyphenylacetate + Oxygen + NADH + H+ <=> 3,4-Dihydroxyphenylacetate + NAD+ + H2O (R02698, EC 1.14.14.9). Catalysed by 4-hydroxyphenylacetate 3-monooxygenase: CEW89_08830, CEW89_12085; flavin reductase (NADH): CEW89_04060.
3-Vinylcatechol => 2-Hydroxy-6-oxoocta-2,4,7-trienoate. 3-Vinylcatechol + Oxygen <=> 2-Hydroxy-6-oxoocta-2,4,7-trienoate (R05404, EC 1.13.11.2). Catalysed by catechol 2,3-dioxygenase: CEW89_11420.
2-Hydroxy-6-oxoocta-2,4,7-trienoate => Acrylic acid + 2-Hydroxy-2,4-pentadienoate. 2-Hydroxy-6-oxoocta-2,4,7-trienoate + H2O <=> 2-Hydroxy-2,4-pentadienoate + Acrylic acid (R05362, EC 3.7.1.9). Catalysed by 2-hydroxymuconate-semialdehyde hydrolase: CEW89_11485.
2,4-Dichlorophenol => 3,5-Dichlorocatechol. 2,4-Dichlorophenol + Oxygen + NADPH + H+ <=> 3,5-Dichlorocatechol + NADP+ + H2O (R03997, EC 1.14.13.20). Catalysed by 2,4-dichlorophenol 6-monooxygenase: CEW89_05510.
2-Chloromaleylacetate => 2-Maleylacetate. 2-Chloromaleylacetate + NADH <=> 2-Maleylacetate + NAD+ + Cl- (R05355, EC 1.3.1.32). Catalysed by maleylacetate reductase: CEW89_05490.
4-Chlorophenol => 4-Chlorocatechol. 4-Chlorophenol + Oxygen + NADPH + H+ <=> 4-Chlorocatechol + NADP+ + H2O (R05441, EC 1.14.13.20). Catalysed by 2,4-dichlorophenol 6-monooxygenase: CEW89_05510.
(4R,7R)-4-Isopropenyl-7-methyl-2-oxo-oxepanone => (3R)-6-Hydroxy-3-isopropenyl-heptanoate. (4R,7R)-4-Isopropenyl-7-methyl-2-oxo-oxepanone + H2O <=> (3R)-6-Hydroxy-3-isopropenyl-heptanoate (R06390, EC 3.1.1.83). Catalysed by epsilon-lactone hydrolase: CEW89_09910.
3-(3-Hydroxyphenyl)propanoic acid => 3-(2,3-Dihydroxyphenyl)propanoate. 3-(3-Hydroxyphenyl)propanoic acid + Oxygen + NADH + H+ <=> 3-(2,3-Dihydroxyphenyl)propanoate + H2O + NAD+ (R06786, EC 1.14.13.127). Catalysed by 3-(3-hydroxy-phenyl)propionate hydroxylase: CEW89_12130, CEW89_12160, CEW89_15500.
Phenylpropanoate => cis-3-(Carboxy-ethyl)-3,5-cyclo-hexadiene-1,2-diol. Phenylpropanoate + Oxygen + NADH + H+ <=> cis-3-(Carboxy-ethyl)-3,5-cyclo-hexadiene-1,2-diol + NAD+ (R06782, EC 1.14.12.19). Catalysed by 3-phenylpropionate/trans-cinnamate dioxygenase ferredoxin reductase component: CEW89_00805, CEW89_14460.
1-Hydroxymethylnaphthalene => 1-Naphthaldehyde. 1-Hydroxymethylnaphthalene + NAD+ <=> 1-Naphthaldehyde + NADH + H+ (R06917, EC 1.1.1.1). Catalysed by S-(hydroxymethyl)glutathione dehydrogenase / alcohol dehydrogenase: CEW89_13525, CEW89_15860.
(2-Naphthyl)methanol => 2-Naphthaldehyde. (2-Naphthyl)methanol + NAD+ <=> 2-Naphthaldehyde + NADH + H+ (R06927, EC 1.1.1.1). Catalysed by S-(hydroxymethyl)glutathione dehydrogenase / alcohol dehydrogenase: CEW89_13525, CEW89_15860.
2-Bromomaleylacetate => 2-Maleylacetate. 2-Bromomaleylacetate + NADH + H+ <=> 2-Maleylacetate + NAD+ + Bromide (R07781, EC 1.3.1.32). Catalysed by maleylacetate reductase: CEW89_05490.
2-Fluorobenzoate => 6-Fluorocyclohexadiene-cis,cis-1,2-diol-1-carboxylate. 2-Fluorobenzoate + NADH + H+ + Oxygen <=> 6-Fluorocyclohexadiene-cis,cis-1,2-diol-1-carboxylate + NAD+ (R08101, EC 1.14.12.10). Catalysed by benzoate/toluate 1,2-dioxygenase subunit alpha: CEW89_02905; benzoate/toluate 1,2-dioxygenase subunit beta: benB; benzoate/toluate 1,2-dioxygenase reductase component: CEW89_02915.
3-Fluorobenzoate => 5-Fluorocyclohexadiene-cis,cis-1,2-diol-1-carboxylate. 3-Fluorobenzoate + NADH + H+ + Oxygen <=> 5-Fluorocyclohexadiene-cis,cis-1,2-diol-1-carboxylate + NAD+ (R08109, EC 1.14.12.10). Catalysed by benzoate/toluate 1,2-dioxygenase subunit alpha: CEW89_02905; benzoate/toluate 1,2-dioxygenase subunit beta: benB; benzoate/toluate 1,2-dioxygenase reductase component: CEW89_02915.
5-Fluorocyclohexadiene-cis,cis-1,2-diol-1-carboxylate => 4-Fluorocatechol. 5-Fluorocyclohexadiene-cis,cis-1,2-diol-1-carboxylate + NAD+ <=> 4-Fluorocatechol + NADH + CO2 + H+ (R08112, EC 1.3.1.25). Catalysed by dihydroxycyclohexadiene carboxylate dehydrogenase: benD.
4-Fluorobenzoate => 4-Fluorocyclohexadiene-cis,cis-1,2-diol-1-carboxylate. 4-Fluorobenzoate + NADH + H+ + Oxygen <=> 4-Fluorocyclohexadiene-cis,cis-1,2-diol-1-carboxylate + NAD+ (R08110, EC 1.14.12.10). Catalysed by benzoate/toluate 1,2-dioxygenase subunit alpha: CEW89_02905; benzoate/toluate 1,2-dioxygenase subunit beta: benB; benzoate/toluate 1,2-dioxygenase reductase component: CEW89_02915.
4-Fluorocyclohexadiene-cis,cis-1,2-diol-1-carboxylate => 4-Fluorocatechol. 4-Fluorocyclohexadiene-cis,cis-1,2-diol-1-carboxylate + NAD+ <=> 4-Fluorocatechol + NADH + CO2 + H+ (R08113, EC 1.3.1.25). Catalysed by dihydroxycyclohexadiene carboxylate dehydrogenase: benD.

Modules complete in this genome
Benzoate degradation, benzoate => catechol / methylbenzoate => methylcatechol (M00551)
Catechol meta-cleavage, catechol => acetyl-CoA / 4-methylcatechol => propanoyl-CoA (M00569)
